Glycine, serine, alanine, and threonine metabolism in Bacillus altitudinis S 1
Subsystem of AGORA2 Bacillus altitudinis S 1, a genome-scale metabolic model of Bacillus altitudinis S 1, version 2.01. It holds 23 reactions and 25 genes.

1. aspartate kinase, irreversible (ASPKi)
   L-aspartate + ATP -> 4-Phospho-L-aspartate + ADP  (cytosol)
   Genes: 1076692.3.3495.peg or 1076692.3.3715.peg or 1076692.3.501.peg

2. aspartate-semialdehyde dehydrogenase (ASAD), EC 1.2.1.11
   L-Aspartate 4-semialdehyde + NADP+ + phosphate <-> 4-Phospho-L-aspartate + H+ + NADPH  (cytosol)
   Genes: 1076692.3.3714_2.peg
   MetaNetX MNXR832

3. betaine-aldehyde dehydrogenase (BETALDHx), EC 1.2.1.8
   betaine aldehyde + H2O + NAD+ -> glycine betaine + 2 H+ + NADH  (cytosol)
   Genes: Bacillus_altitudinis_S_1__.RAST.CDS.1304
   Rhea 15308; KEGG R02565; MetaNetX MNXR96237

4. betaine-aldehyde dehydrogenase (BETALDHy), EC 1.2.1.8
   betaine aldehyde + H2O + NADP+ -> glycine betaine + 2 H+ + NADPH  (cytosol)
   Genes: Bacillus_altitudinis_S_1__.RAST.CDS.1304
   Rhea 30070; KEGG R02566; MetaNetX MNXR96238

5. homoserine dehydrogenase (NADH) (HSDx), EC 1.1.1.3
   L-homoserine + NAD+ <-> L-Aspartate 4-semialdehyde + H+ + NADH  (cytosol)
   Genes: 1076692.3.2654.peg
   MetaNetX MNXR3044

6. homoserine dehydrogenase (NADPH) (HSDy), EC 1.1.1.3
   L-homoserine + NADP+ <-> L-Aspartate 4-semialdehyde + H+ + NADPH  (cytosol)
   Genes: 1076692.3.2654.peg
   MetaNetX MNXR3045

7. homoserine kinase (HSK), EC 2.7.1.39
   ATP + L-homoserine -> ADP + H+ + O-phosphonato-L-homoserine(2-)  (cytosol)
   Genes: 1076692.3.1012_6.peg or 1076692.3.2656_6.peg
   Rhea 13988; KEGG R01771; MetaNetX MNXR100737

8. Threonine Synthase (THRS), EC 4.2.3.1
   H2O + O-phosphonato-L-homoserine(2-) -> phosphate + L-threonine  (cytosol)
   Genes: 1076692.3.2655.peg or 1076692.3.3587.peg
   KEGG R01466; MetaNetX MNXR104846

9. L-threonine dehydrogenase (THRD), EC 1.1.1.103
   NAD+ + L-threonine -> L-2-amino-3-oxobutanoic acid + H+ + NADH  (cytosol)
   Genes: 1076692.3.3739.peg
   MetaNetX MNXR69968

10. glycine C-acetyltransferase (GLYAT), EC 2.3.1.29
   Acetyl-CoA + Glycine <-> L-2-amino-3-oxobutanoic acid + CoA  (cytosol)
   Genes: 1076692.3.3740_4.peg
   MetaNetX MNXR69171

11. L-Threonine Deaminase (THRD_L), EC 4.3.1.19
   L-threonine -> 2-Oxobutanoate + Ammonium  (cytosol)
   Genes: 1076692.3.849_3.peg
   KEGG R00996; MetaNetX MNXR104714

12. 2-Oxobutanoate Dehydrogenase, Cytosolic (OBDHc)
   2-Oxobutanoate + CoA + NAD+ -> CO2 + NADH + Propanoyl-CoA  (cytosol)
   MetaNetX MNXR102133

13. 3-Phospho-D-glycerateNAD+ 2-oxidoreductase (PGCDr), EC 1.1.1.95
   3-Phospho-D-glycerate + NAD+ <-> 3-phosphonatooxypyruvate(3-) + H+ + NADH  (cytosol)
   Genes: 1076692.3.3265.peg
   MetaNetX MNXR4184

14. Phosphoserine Transaminase (PSERT), EC 2.6.1.52
   3-phosphonatooxypyruvate(3-) + L-glutamate -> 2-Oxoglutarate + O-Phospho-L-serine  (cytosol)
   Genes: 1076692.3.3380_2.peg
   Rhea 14332; KEGG R04173; MetaNetX MNXR103225

15. Phosphoserine Phosphatase (L-Serine) (PSP_L), EC 3.1.3.3
   H2O + O-Phospho-L-serine -> phosphate + L-serine  (cytosol)
   Genes: 1076692.3.3803_9.peg
   Rhea 21211; KEGG R00582; MetaNetX MNXR103260

16. glycine hydroxymethyltransferase (GHMT2)
   L-serine + 5,6,7,8-Tetrahydrofolate -> Glycine + H2O + 5,10-Methylenetetrahydrofolate  (cytosol)
   Genes: 1076692.3.782.peg

17. glycine-cleavage complex (GCCa), EC 1.4.4.2
   Glycine + H+ + Lipoylprotein -> S-Aminomethyldihydrolipoylprotein + CO2  (cytosol)
   Genes: Bacillus_altitudinis_S_1__.RAST.CDS.11 or Bacillus_altitudinis_S_1__.RAST.CDS.10
   MetaNetX MNXR55549

18. glycine cleavage complex (GCCb), EC 2.1.2.10
   S-Aminomethyldihydrolipoylprotein + 5,6,7,8-Tetrahydrofolate -> Dihydrolipolprotein + 5,10-Methylenetetrahydrofolate + Ammonium  (cytosol)
   Genes: Bacillus_altitudinis_S_1__.RAST.CDS.9 and Bacillus_altitudinis_S_1__.RAST.CDS.551
   MetaNetX MNXR82977

19. glycine-cleavage complex (GCCc), EC 1.8.1.4
   Dihydrolipolprotein + NAD+ -> H+ + Lipoylprotein + NADH  (cytosol)
   Genes: (Bacillus_altitudinis_S_1__.RAST.CDS.551 and unknown gene) or (Bacillus_altitudinis_S_1__.RAST.CDS.11 and Bacillus_altitudinis_S_1__.RAST.CDS.551 and Bacillus_altitudinis_S_1__.RAST.CDS.10)
   MetaNetX MNXR2572

20. serine-pyruvate aminotransferase (SPTc), EC 2.6.1.51
   Pyruvate + L-serine <-> L-alanine + 3-hydroxypyruvate  (cytosol)
   Genes: Bacillus_altitudinis_S_1__.RAST.CDS.2702 and Bacillus_altitudinis_S_1__.RAST.CDS.2702
   KEGG R00585; MetaNetX MNXR104504

21. glycerate dehydrogenase (GLYD), EC 1.1.1.29
   H+ + 3-hydroxypyruvate + NADH <-> D-glycerate + NAD+  (cytosol)
   Genes: Bacillus_altitudinis_S_1__.RAST.CDS.1317 or Bacillus_altitudinis_S_1__.RAST.CDS.2720
   MetaNetX MNXR2769

22. Glycerate dehydrogenase (NADP) (GLYDy), EC 1.1.1.79, 1.1.1.81
   H+ + 3-hydroxypyruvate + NADPH <-> D-glycerate + NADP+  (cytosol)
   Genes: Bacillus_altitudinis_S_1__.RAST.CDS.1317 or Bacillus_altitudinis_S_1__.RAST.CDS.2720
   MetaNetX MNXR3016

23. phosphoserine phosphatase (d_Serine) (PSP_D), EC 3.1.3.3
   H2O + D-O-Phosphoserine -> phosphate + D-serine  (cytosol)
   Genes: Bacillus_altitudinis_S_1__.RAST.CDS.3896
   MetaNetX MNXR4485

Genes: 1076692.3.3714_2.peg, 1076692.3.3495.peg, 1076692.3.3715.peg, 1076692.3.501.peg, Bacillus_altitudinis_S_1__.RAST.CDS.1304, Bacillus_altitudinis_S_1__.RAST.CDS.11, Bacillus_altitudinis_S_1__.RAST.CDS.10, Bacillus_altitudinis_S_1__.RAST.CDS.9, Bacillus_altitudinis_S_1__.RAST.CDS.551, 1076692.3.782.peg, 1076692.3.3740_4.peg, Bacillus_altitudinis_S_1__.RAST.CDS.1317, Bacillus_altitudinis_S_1__.RAST.CDS.2720, 1076692.3.2654.peg, 1076692.3.1012_6.peg, 1076692.3.2656_6.peg, 1076692.3.3265.peg, 1076692.3.3380_2.peg, Bacillus_altitudinis_S_1__.RAST.CDS.3896, 1076692.3.3803_9.peg, Bacillus_altitudinis_S_1__.RAST.CDS.2702, 1076692.3.3739.peg, 1076692.3.849_3.peg, 1076692.3.2655.peg, 1076692.3.3587.peg